A KEGG organism pathway
Organism: Dictyostelium discoideum (cellular slime mold) (Eukaryotes > Protists > Amoebozoa > Dictyostelia) (part 1 of 2)
Genes are placed on KEGG's reference pathway by orthology. The organism may not use every step.

Reaction sequence 1
Step 1: Acetyl-CoA <=> Acetoacetyl-CoA. 2 Acetyl-CoA <=> CoA + Acetoacetyl-CoA (R00238, EC 2.3.1.16, 2.3.1.9). Catalysed by acetyl-CoA C-acetyltransferase: DDB_G0271544; acetyl-CoA acyltransferase 1: DDB_G0274339.
Step 2: Acetoacetyl-CoA + Acetyl-CoA <=> (S)-3-Hydroxy-3-methylglutaryl-CoA. (S)-3-Hydroxy-3-methylglutaryl-CoA + CoA <=> Acetyl-CoA + H2O + Acetoacetyl-CoA (R01978, EC 2.3.3.10). Catalysed by hydroxymethylglutaryl-CoA synthase: DDB_G0274871, hgsA (DDB_G0288461).
Step 3: (S)-3-Hydroxy-3-methylglutaryl-CoA <=> (R)-Mevalonate. (R)-Mevalonate + CoA + 2 NADP+ <=> (S)-3-Hydroxy-3-methylglutaryl-CoA + 2 NADPH + 2 H+ (R02082, EC 1.1.1.34). Catalysed by hydroxymethylglutaryl-CoA reductase (NADPH): hmgA (DDB_G0269142), hmgB (DDB_G0276615).
Step 4: (R)-Mevalonate <=> (R)-5-Phosphomevalonate. ATP + (R)-Mevalonate <=> ADP + (R)-5-Phosphomevalonate (R02245, EC 2.7.1.36). Catalysed by mevalonate kinase: mvk (DDB_G0272018).
Step 5: (R)-5-Phosphomevalonate <=> (R)-5-Diphosphomevalonate. ATP + (R)-5-Phosphomevalonate <=> ADP + (R)-5-Diphosphomevalonate (R03245, EC 2.7.4.2). Catalysed by phosphomevalonate kinase: DDB_G0292666.
Step 6: (R)-5-Diphosphomevalonate <=> Isopentenyl diphosphate. ATP + (R)-5-Diphosphomevalonate <=> ADP + Orthophosphate + Isopentenyl diphosphate + CO2 (R01121, EC 4.1.1.33). Catalysed by diphosphomevalonate decarboxylase: mvd (DDB_G0278607).
Step 7: Isopentenyl diphosphate <=> Dimethylallyl diphosphate (R01123, EC 5.3.3.2). Catalysed by isopentenyl-diphosphate Delta-isomerase: ipi (DDB_G0290011).

Reaction sequence 2
Step 1: Acetyl-CoA + Oxaloacetate <=> Citrate. Citrate + CoA <=> Acetyl-CoA + H2O + Oxaloacetate (R00351, EC 2.3.3.1, 2.3.3.5). Catalysed by citrate synthase: cshA (DDB_G0267426), DDB_G0275311, gltA (DDB_G0276965); 2-methylcitrate synthase: DDB_G0287281.
Step 2: Citrate <=> cis-Aconitate. Citrate <=> cis-Aconitate + H2O (R01325, EC 4.2.1.3). Catalysed by aconitate hydratase: aco2 (DDB_G0278779), aco1 (DDB_G0279159).
Step 3: cis-Aconitate <=> Isocitrate. Isocitrate <=> cis-Aconitate + H2O (R01900, EC 4.2.1.3). Catalysed by aconitate hydratase: aco2, aco1.
Step 4: Isocitrate <=> Glyoxylate. Isocitrate <=> Succinate + Glyoxylate (R00479, EC 4.1.3.1). Catalysed by isocitrate/methylisocitrate lyase: DDB_G0273017.
Step 5: Acetyl-CoA + Glyoxylate <=> (S)-Malate. (S)-Malate + CoA <=> Acetyl-CoA + H2O + Glyoxylate (R00472, EC 2.3.3.9). Catalysed by malate synthase: masA (DDB_G0275887), masB (DDB_G0282969).
Step 6: (S)-Malate <=> Oxaloacetate. (S)-Malate + NAD+ <=> Oxaloacetate + NADH + H+ (R00342, EC 1.1.1.37). Catalysed by malate dehydrogenase: mdhB (DDB_G0292600); malate dehydrogenase: mdhC (DDB_G0280255), mdhA (DDB_G0290207).

Reaction sequence 3
Step 1: Dimethylallyl diphosphate + Isopentenyl diphosphate <=> Geranyl diphosphate. Dimethylallyl diphosphate + Isopentenyl diphosphate <=> Diphosphate + Geranyl diphosphate (R01658, EC 2.5.1.1). Catalysed by farnesyl diphosphate synthase: DDB_G0268742, fps (DDB_G0278735), DDB_G0278823; geranylgeranyl diphosphate synthase, type III: ggps1 (DDB_G0293588).
Step 2: Geranyl diphosphate + Isopentenyl diphosphate <=> trans,trans-Farnesyl diphosphate. Geranyl diphosphate + Isopentenyl diphosphate <=> Diphosphate + trans,trans-Farnesyl diphosphate (R02003, EC 2.5.1.10). Catalysed by farnesyl diphosphate synthase: DDB_G0268742, fps, DDB_G0278823; geranylgeranyl diphosphate synthase, type III: ggps1.
Step 3: trans,trans-Farnesyl diphosphate + Isopentenyl diphosphate <=> Geranylgeranyl diphosphate. trans,trans-Farnesyl diphosphate + Isopentenyl diphosphate <=> Diphosphate + Geranylgeranyl diphosphate (R02061, EC 2.5.1.29). Catalysed by geranylgeranyl diphosphate synthase, type III: ggps1.

Reaction sequence 4 (genes listed for only part of it)
Step 1: trans,trans-Farnesyl diphosphate <=> Presqualene diphosphate. 2 trans,trans-Farnesyl diphosphate <=> Diphosphate + Presqualene diphosphate (R00702, EC 2.5.1.21). Catalysed by farnesyl-diphosphate farnesyltransferase: fdfT (DDB_G0292072).
Step 2: Presqualene diphosphate <=> Squalene. Presqualene diphosphate + NADPH + H+ <=> Diphosphate + Squalene + NADP+ (R02872, EC 2.5.1.21). Catalysed by farnesyl-diphosphate farnesyltransferase: fdfT.
Step 3: Squalene <=> (S)-2,3-Epoxysqualene. Squalene + Oxygen + [Reduced NADPH---hemoprotein reductase] <=> (S)-2,3-Epoxysqualene + [Oxidized NADPH---hemoprotein reductase] + H2O (R02874, EC 1.14.14.17). Catalysed by squalene monooxygenase: sqle (DDB_G0293584).
Step 4: (S)-2,3-Epoxysqualene <=> Lanosterol (R03199, EC 5.4.99.7). Catalysed by lanosterol synthase: cas1 (DDB_G0269226).
Step 5: Lanosterol <=> 4,4-Dimethyl-5alpha-cholesta-8,14,24-trien-3beta-ol. Lanosterol + 3 [Reduced NADPH---hemoprotein reductase] + 3 Oxygen <=> 4,4-Dimethyl-5alpha-cholesta-8,14,24-trien-3beta-ol + Formate + 3 [Oxidized NADPH---hemoprotein reductase] + 4 H2O (R05640, EC 1.14.14.154). Catalysed by sterol 14alpha-demethylase: CYP51 (DDB_G0279403).
Step 6: 4,4-Dimethyl-5alpha-cholesta-8,14,24-trien-3beta-ol <=> 14-Demethyllanosterol. 14-Demethyllanosterol + NADP+ <=> 4,4-Dimethyl-5alpha-cholesta-8,14,24-trien-3beta-ol + NADPH + H+ (R05639, EC 1.3.1.70). Catalysed by Delta14-sterol reductase: DDB_G0267448, erg24 (DDB_G0284407).
Step 7: 14-Demethyllanosterol <=> 4alpha-Methylzymosterol-4-carboxylate. 14-Demethyllanosterol + 6 Ferrocytochrome b5 + 3 Oxygen + 6 H+ <=> 4alpha-Methylzymosterol-4-carboxylate + 6 Ferricytochrome b5 + 4 H2O (R07509, EC 1.14.18.9). Catalysed by methylsterol monooxygenase: DDB_G0269788.
Step 8: 4alpha-Methylzymosterol-4-carboxylate <=> 3-Keto-4-methylzymosterol. 4alpha-Methylzymosterol-4-carboxylate + NADP+ <=> 3-Keto-4-methylzymosterol + NADPH + H+ + CO2 (R07494, EC 1.1.1.170). Catalysed by sterol-4alpha-carboxylate 3-dehydrogenase (decarboxylating): DDB_G0281487.
Step 9: 3-Keto-4-methylzymosterol <=> 4alpha-Methylzymosterol. Reaction R07495. No gene is listed for this step.
Step 10: 4alpha-Methylzymosterol <=> 4alpha-Carboxy-5alpha-cholesta-8,24-dien-3beta-ol. 4alpha-Methylzymosterol + 6 Ferrocytochrome b5 + 3 Oxygen + 6 H+ <=> 4alpha-Carboxy-5alpha-cholesta-8,24-dien-3beta-ol + 6 Ferricytochrome b5 + 4 H2O (R12403, EC 1.14.18.9). Catalysed by methylsterol monooxygenase: DDB_G0269788.
Step 11: 4alpha-Carboxy-5alpha-cholesta-8,24-dien-3beta-ol <=> Zymosterone. 4alpha-Carboxy-5alpha-cholesta-8,24-dien-3beta-ol + NADP+ <=> Zymosterone + NADPH + H+ + CO2 (R12404, EC 1.1.1.170). Catalysed by sterol-4alpha-carboxylate 3-dehydrogenase (decarboxylating): DDB_G0281487.
Step 12: Zymosterone <=> Zymosterol. Reaction R12405. No gene is listed for this step.
Step 13: Zymosterol <=> Fecosterol. S-Adenosyl-L-methionine + Zymosterol <=> S-Adenosyl-L-homocysteine + Fecosterol (R04427, EC 2.1.1.41). Catalysed by sterol 24-C-methyltransferase: smt1 (DDB_G0288907).
Step 14: Fecosterol <=> Episterol (R07497). Catalysed by C-8 sterol isomerase: erg2 (DDB_G0270356).
Step 15: Episterol <=> 5-Dehydroepisterol. Reaction R07491. No gene is listed for this step.
Step 16: 5-Dehydroepisterol <=> Ergosta-5,7,22,24(28)-tetraen-3beta-ol. Reaction R07506. No gene is listed for this step.
Step 17: Ergosta-5,7,22,24(28)-tetraen-3beta-ol <=> Ergosterol. Reaction R05641. No gene is listed for this step.
Step 18: Ergosterol => Vitamin D2. Ergosterol + hn <=> Vitamin D2 (R03677). Non-enzymatic.

Reaction sequence 5 (genes listed for only part of it)
Step 1: D-Ribulose 1,5-bisphosphate <=> 2-Phosphoglycolate + 3-Phospho-D-glycerate. Reaction R03140. No gene is listed for this step.
Step 2: 2-Phosphoglycolate <=> Glycolate. 2-Phosphoglycolate + H2O <=> Glycolate + Orthophosphate (R01334, EC 3.1.3.18). Catalysed by phosphoglycolate phosphatase: DDB_G0284737.
Step 3: Glycolate + Oxygen <=> Glyoxylate + Hydrogen peroxide (R00475, EC 1.1.3.15). Catalysed by (S)-2-hydroxy-acid oxidase: hao (DDB_G0291814).
Step 4: Hydrogen peroxide <=> Oxygen. 2 Hydrogen peroxide <=> Oxygen + 2 H2O (R00009, EC 1.11.1.6). Catalysed by catalase: catB (DDB_G0269108), catA (DDB_G0274595).
Step 5: From the product of step 3: Glyoxylate + L-Glutamate <=> 2-Oxoglutarate + Glycine. Glycine + 2-Oxoglutarate <=> Glyoxylate + L-Glutamate (R00372, EC 2.6.1.44). Catalysed by alanine-glyoxylate transaminase / serine-glyoxylate transaminase / serine-pyruvate transaminase: agxt (DDB_G0289923).
Alternative to step 5: Glyoxylate => Glycine. L-Alanine + Glyoxylate <=> Pyruvate + Glycine (R00369, EC 2.6.1.44). Catalysed by alanine-glyoxylate transaminase / serine-glyoxylate transaminase / serine-pyruvate transaminase: agxt.
Step 6: Glycine <=> L-Serine. 5,10-Methylenetetrahydrofolate + Glycine + H2O <=> Tetrahydrofolate + L-Serine (R00945, EC 2.1.2.1). Catalysed by glycine hydroxymethyltransferase: shmt1 (DDB_G0277947), shmt2 (DDB_G0291652).
Step 7: L-Serine + Glyoxylate <=> Hydroxypyruvate + Glycine (R00588, EC 2.6.1.45). Catalysed by alanine-glyoxylate transaminase / serine-glyoxylate transaminase / serine-pyruvate transaminase: agxt.
Step 8: Hydroxypyruvate <=> D-Glycerate. D-Glycerate + NAD+ <=> Hydroxypyruvate + NADH + H+ (R01388, EC 1.1.1.81). Catalysed by glyoxylate/hydroxypyruvate/2-ketogluconate reductase: tkrA (DDB_G0292104). Alternatively: D-Glycerate + NADP+ <=> Hydroxypyruvate + NADPH + H+ (R01392, EC 1.1.1.79, 1.1.1.81). Catalysed by glyoxylate/hydroxypyruvate/2-ketogluconate reductase: tkrA.
Step 9: D-Glycerate <=> 3-Phospho-D-glycerate. Reaction R01514. No gene is listed for this step.
Step 10: From the product of step 7: Glycine <=> Ammonia. Glycine + Tetrahydrofolate + NAD+ <=> 5,10-Methylenetetrahydrofolate + Ammonia + CO2 + NADH + H+ (R01221, EC 1.4.1.27). Catalysed by glycine cleavage system P protein (glycine dehydrogenase): gcvP (DDB_G0287255); dihydrolipoyl dehydrogenase: lpd (DDB_G0291648); glycine cleavage system T protein (aminomethyltransferase): gcvT (DDB_G0292326); glycine cleavage system H protein: gcvH1 (DDB_G0287773), gcvH3 (DDB_G0287791), gcvH2 (DDB_G0290845).

Reaction sequence 6 (genes listed for only part of it)
Step 1: L-Glutamate <=> L-Glutamyl-tRNA(Glu). tRNA(Glu) + L-Glutamate + ATP <=> L-Glutamyl-tRNA(Glu) + Diphosphate + AMP (R05578, EC 6.1.1.17). Catalysed by glutamyl-tRNA synthetase: mgluS (DDB_G0271906), gluS (DDB_G0287467).
Step 2: L-Glutamyl-tRNA(Glu) <=> (S)-4-Amino-5-oxopentanoate. Reaction R04109. No gene is listed for this step.
Step 3: (S)-4-Amino-5-oxopentanoate <=> 5-Aminolevulinate. Reaction R02272. No gene is listed for this step.
Step 4: 5-Aminolevulinate <=> Porphobilinogen. 2 5-Aminolevulinate <=> Porphobilinogen + 2 H2O (R00036, EC 4.2.1.24). Catalysed by porphobilinogen synthase: hemB (DDB_G0269444).
Step 5: Porphobilinogen <=> Hydroxymethylbilane. 4 Porphobilinogen + H2O <=> Hydroxymethylbilane + 4 Ammonia (R00084, EC 2.5.1.61). Catalysed by hydroxymethylbilane synthase: hemC (DDB_G0284697).
Step 6: Hydroxymethylbilane <=> Uroporphyrinogen III. Reaction R03165. No gene is listed for this step.
Step 7: Uroporphyrinogen III <=> Coproporphyrinogen III. Uroporphyrinogen III <=> Coproporphyrinogen III + 4 CO2 (R03197, EC 4.1.1.37). Catalysed by uroporphyrinogen decarboxylase: hemE (DDB_G0292294).
Step 8: Coproporphyrinogen III <=> Protoporphyrinogen IX. Coproporphyrinogen III + Oxygen <=> Protoporphyrinogen IX + 2 CO2 + 2 H2O (R03220, EC 1.3.3.3). Catalysed by coproporphyrinogen III oxidase: hemF (DDB_G0288893).
Step 9: Protoporphyrinogen IX <=> Protoporphyrin. Protoporphyrinogen IX + 3 Oxygen <=> Protoporphyrin + 3 Hydrogen peroxide (R03222, EC 1.3.3.4). Catalysed by protoporphyrinogen/coproporphyrinogen III oxidase: hemG (DDB_G0292040).
Step 10: Protoporphyrin <=> Heme. Protoporphyrin + Fe2+ <=> Heme + 2 H+ (R00310, EC 4.98.1.1). Catalysed by protoporphyrin/coproporphyrin ferrochelatase: hemH (DDB_G0288891).

Reaction sequence 7 (genes listed for only part of it)
Step 1: D-Fructose 6-phosphate <=> D-Mannose 6-phosphate. D-Mannose 6-phosphate <=> D-Fructose 6-phosphate (R00772, EC 5.3.1.8). Catalysed by mannose-6-phosphate isomerase: mpi (DDB_G0284685).
Step 2: D-Mannose 6-phosphate <=> D-Mannose 1-phosphate (R01818, EC 5.4.2.8). Catalysed by phosphomannomutase: DDB_G0281789; phosphomannomutase: pmmB (DDB_G0272781), pmmA (DDB_G0279289).
Step 3: D-Mannose 1-phosphate <=> GDP-mannose. GTP + D-Mannose 1-phosphate <=> Diphosphate + GDP-mannose (R00885, EC 2.7.7.13). Catalysed by mannose-1-phosphate guanylyltransferase: mpgB (DDB_G0271858), mpgA (DDB_G0287619).
Step 4: GDP-mannose <=> GDP-L-galactose. Reaction R00889. No gene is listed for this step.
Step 5: GDP-L-galactose <=> beta-L-Galactose 1-phosphate. Reaction R07678. No gene is listed for this step.
Step 6: beta-L-Galactose 1-phosphate <=> L-Galactose. beta-L-Galactose 1-phosphate + H2O <=> L-Galactose + Orthophosphate (R07674, EC 3.1.3.93). Catalysed by inositol-phosphate phosphatase / L-galactose 1-phosphate phosphatase: impa1 (DDB_G0281239).
Step 7: L-Galactose <=> L-Galactono-1,4-lactone. Reaction R07675. No gene is listed for this step.
Step 8: L-Galactono-1,4-lactone <=> Ascorbate. Reaction R00640. No gene is listed for this step.

Reaction sequence 8 (genes listed for only part of it)
Step 1: L-Valine <=> 3-Methyl-2-oxobutanoic acid. L-Valine + 2-Oxoglutarate <=> 3-Methyl-2-oxobutanoic acid + L-Glutamate (R01214, EC 2.6.1.42). Catalysed by branched-chain amino acid aminotransferase: bcaA (DDB_G0285509).
Step 2: 3-Methyl-2-oxobutanoic acid <=> 2-Dehydropantoate. Reaction R01226. No gene is listed for this step.
Step 3: 2-Dehydropantoate <=> (R)-Pantoate. (R)-Pantoate + NADP+ <=> 2-Dehydropantoate + NADPH + H+ (R02472, EC 1.1.1.169). Catalysed by 2-dehydropantoate 2-reductase: DDB_G0286637.
Step 4: New starting compound: L-Aspartate <=> beta-Alanine. L-Aspartate <=> beta-Alanine + CO2 (R00489, EC 4.1.1.15). Catalysed by glutamate decarboxylase: gadA (DDB_G0280199), gadB (DDB_G0288715).
Step 5: (R)-Pantoate + beta-Alanine <=> Pantothenate. ATP + (R)-Pantoate + beta-Alanine <=> AMP + Diphosphate + Pantothenate (R02473, EC 6.3.2.1). Catalysed by pantoate--beta-alanine ligase: panC (DDB_G0288935).

Further reactions
Cycloartenol <=> 24-Methylidenecycloartanol. Cycloartenol + S-Adenosyl-L-methionine <=> 24-Methylidenecycloartanol + S-Adenosyl-L-homocysteine (R07481, EC 2.1.1.41). Catalysed by sterol 24-C-methyltransferase: smt1.
Cycloeucalenol <=> Obtusifoliol (R03775, EC 5.5.1.9). Catalysed by cycloeucalenol cycloisomerase: DDB_G0268970.
Obtusifoliol <=> 4alpha-Methyl-5alpha-ergosta-8,14,24(28)-trien-3beta-ol. Obtusifoliol + 3 [Reduced NADPH---hemoprotein reductase] + 3 Oxygen <=> 4alpha-Methyl-5alpha-ergosta-8,14,24(28)-trien-3beta-ol + Formate + 3 [Oxidized NADPH---hemoprotein reductase] + 4 H2O (R05731, EC 1.14.14.154). Catalysed by sterol 14alpha-demethylase: CYP51.
4alpha-Methyl-5alpha-ergosta-8,14,24(28)-trien-3beta-ol <=> 4alpha-Methylfecosterol. 4alpha-Methyl-5alpha-ergosta-8,14,24(28)-trien-3beta-ol + NADPH + H+ <=> 4alpha-Methylfecosterol + NADP+ (R07483, EC 1.3.1.70). Catalysed by Delta14-sterol reductase: DDB_G0267448, erg24.
4alpha-Methylfecosterol <=> 24-Methylenelophenol (R07484, EC 5.3.3.5). Catalysed by cholestenol Delta-isomerase: ebp (DDB_G0269414).
24-Ethylidenelophenol <=> 4alpha-Carboxy-stigmasta-7,24(24(1))-dien-3beta-ol. 24-Ethylidenelophenol + 6 Ferrocytochrome b5 + 3 Oxygen + 6 H+ <=> 4alpha-Carboxy-stigmasta-7,24(24(1))-dien-3beta-ol + 6 Ferricytochrome b5 + 4 H2O (R12379, EC 1.14.18.11). Catalysed by plant 4alpha-monomethylsterol monooxygenase: DDB_G0279611.
24-Methylenelophenol <=> 3beta-Hydroxyergosta-7,24(24(1))-dien-4alpha-carboxylate. 24-Methylenelophenol + 6 Ferrocytochrome b5 + 3 Oxygen + 6 H+ <=> 3beta-Hydroxyergosta-7,24(24(1))-dien-4alpha-carboxylate + 6 Ferricytochrome b5 + 4 H2O (R12378, EC 1.14.18.11). Catalysed by plant 4alpha-monomethylsterol monooxygenase: DDB_G0279611.
OPC8-CoA <=> trans-2-Enoyl-OPC8-CoA. OPC8-CoA + FAD <=> trans-2-Enoyl-OPC8-CoA + FADH2 (R07888, EC 1.3.3.6). Catalysed by acyl-CoA oxidase: DDB_G0270990, DDB_G0286669, DDB_G0288735, DDB_G0289993.
3-Oxo-OPC8-CoA <=> OPC6-CoA. OPC6-CoA + Acetyl-CoA <=> CoA + 3-Oxo-OPC8-CoA (R07891, EC 2.3.1.16). Catalysed by acetyl-CoA acyltransferase 1: DDB_G0274339.
OPC6-CoA <=> trans-2-Enoyl-OPC6-CoA. OPC6-CoA + FAD <=> trans-2-Enoyl-OPC6-CoA + FADH2 (R07892, EC 1.3.3.6). Catalysed by acyl-CoA oxidase: DDB_G0270990, DDB_G0286669, DDB_G0288735, DDB_G0289993.
3-Oxo-OPC6-CoA <=> OPC4-CoA. OPC4-CoA + Acetyl-CoA <=> CoA + 3-Oxo-OPC6-CoA (R07895, EC 2.3.1.16). Catalysed by acetyl-CoA acyltransferase 1: DDB_G0274339.
OPC4-CoA <=> trans-2-Enoyl-OPC4-CoA. OPC4-CoA + FAD <=> trans-2-Enoyl-OPC4-CoA + FADH2 (R07896, EC 1.3.3.6). Catalysed by acyl-CoA oxidase: DDB_G0270990, DDB_G0286669, DDB_G0288735, DDB_G0289993.
3-Oxo-OPC4-CoA <=> (+)-7-Isojasmonic acid CoA. (+)-7-Isojasmonic acid CoA + Acetyl-CoA <=> CoA + 3-Oxo-OPC4-CoA (R07899, EC 2.3.1.16). Catalysed by acetyl-CoA acyltransferase 1: DDB_G0274339.
4-Coumarate <=> p-Coumaroyl-CoA. ATP + 4-Coumarate + CoA <=> AMP + Diphosphate + p-Coumaroyl-CoA (R01616, EC 6.2.1.12). Catalysed by 4-coumarate--CoA ligase: 4cl3 (DDB_G0284743), 4cl2 (DDB_G0284745), 4cl1 (DDB_G0284831).
Isopentenyl phosphate <=> Isopentenyl diphosphate. ATP + Isopentenyl phosphate <=> ADP + Isopentenyl diphosphate (R10093, EC 2.7.4.26). Catalysed by isopentenyl phosphate kinase: DDB_G0288029.
(S)-3-Methyl-2-oxopentanoic acid <=> L-Isoleucine. L-Isoleucine + 2-Oxoglutarate <=> (S)-3-Methyl-2-oxopentanoic acid + L-Glutamate (R02199, EC 2.6.1.42). Catalysed by branched-chain amino acid aminotransferase: bcaA.
FMN <=> FAD. ATP + FMN <=> Diphosphate + FAD (R00161, EC 2.7.7.2). Catalysed by FAD synthetase: DDB_G0282955.
4-Hydroxybenzoate + all-trans-Polyprenyl diphosphate <=> 4-Hydroxy-3-polyprenylbenzoate. all-trans-Polyprenyl diphosphate + 4-Hydroxybenzoate <=> 4-Hydroxy-3-polyprenylbenzoate + Diphosphate (R05000, EC 2.5.1.39). Catalysed by 4-hydroxybenzoate polyprenyltransferase: coq2 (DDB_G0281241).
2-Methoxy-6-all-trans-polyprenyl-1,4-benzoquinol <=> 5-Methoxy-2-methyl-3-(all-trans-polyprenyl)benzene-1,4-diol. S-Adenosyl-L-methionine + 2-Methoxy-6-all-trans-polyprenyl-1,4-benzoquinol <=> S-Adenosyl-L-homocysteine + 5-Methoxy-2-methyl-3-(all-trans-polyprenyl)benzene-1,4-diol (R09737, EC 2.1.1.201). Catalysed by 2-methoxy-6-polyprenyl-1,4-benzoquinol methylase: coq5 (DDB_G0280237).
5-Methoxy-2-methyl-3-(all-trans-polyprenyl)benzene-1,4-diol <=> 3-Demethylubiquinol. 5-Methoxy-2-methyl-3-(all-trans-polyprenyl)benzene-1,4-diol + Reduced acceptor + Oxygen <=> 3-Demethylubiquinol + Acceptor + H2O (R12067, EC 1.14.99.60). Catalysed by 3-demethoxyubiquinol 3-hydroxylase: coq7 (DDB_G0280475).
L-Methionine <=> S-Adenosyl-L-methionine. Orthophosphate + Diphosphate + S-Adenosyl-L-methionine <=> ATP + L-Methionine + H2O (R00177, EC 2.5.1.6). Catalysed by S-adenosylmethionine synthetase: DDB_G0280135, metK (DDB_G0291179).
LL-2,6-Diaminoheptanedioate <=> meso-2,6-Diaminoheptanedioate (R02735, EC 5.1.1.7). Catalysed by diaminopimelate epimerase: dafE (DDB_G0267388), DDB_G0270030, DDB_G0270032, DDB_G0289455.
Amylose <=> Starch (R02110, EC 2.4.1.18). Catalysed by 1,4-alpha-glucan branching enzyme: glgB (DDB_G0274105).
Ammonia <=> L-Glutamine. ATP + L-Glutamate + Ammonia <=> ADP + Orthophosphate + L-Glutamine (R00253, EC 6.3.1.2). Catalysed by glutamine synthetase: glnA1 (DDB_G0276835), glnA3 (DDB_G0279591), glnA2 (DDB_G0295755).
L-Glutamine <=> Carbamoyl phosphate. 2 ATP + L-Glutamine + HCO3- + H2O <=> 2 ADP + Orthophosphate + L-Glutamate + Carbamoyl phosphate (R00575, EC 6.3.5.5). Catalysed by carbamoyl-phosphate synthase / aspartate carbamoyltransferase / dihydroorotase: pyr1-3 (DDB_G0276335).
dTDP-glucose <=> dTDP-4-oxo-6-deoxy-D-glucose. dTDP-glucose <=> dTDP-4-oxo-6-deoxy-D-glucose + H2O (R06513, EC 4.2.1.46). Catalysed by dTDP-glucose 4,6-dehydratase: tgds (DDB_G0279465).
Phenylpyruvate <=> L-Phenylalanine. L-Phenylalanine + 2-Oxoglutarate <=> Phenylpyruvate + L-Glutamate (R00694, EC 2.6.1.1, 2.6.1.5). Catalysed by tyrosine aminotransferase: tat (DDB_G0287515); aspartate aminotransferase, cytoplasmic: aatB (DDB_G0282493); aspartate aminotransferase, mitochondrial: aatA (DDB_G0268664).
O-Acetyl-L-serine + Hydrogen sulfide <=> L-Cysteine. O-Acetyl-L-serine + Hydrogen sulfide <=> L-Cysteine + Acetate (R00897, EC 2.5.1.47). Catalysed by cysteine synthase: cysK (DDB_G0292840).
trans,trans-Farnesyl diphosphate <=> ditrans,polycis-Polyprenyl diphosphate. trans,trans-Farnesyl diphosphate + n Isopentenyl diphosphate <=> ditrans,polycis-Polyprenyl diphosphate + n Diphosphate (R05556, EC 2.5.1.87). Catalysed by ditrans,polycis-polyprenyl diphosphate synthase: DDB_G0291436.
trans,trans-Farnesyl diphosphate <=> S-Farnesyl protein. trans,trans-Farnesyl diphosphate + Protein-cysteine <=> S-Farnesyl protein + Diphosphate (R09844, EC 2.5.1.58). Catalysed by protein farnesyltransferase subunit beta: fntB (DDB_G0270948); protein farnesyltransferase/geranylgeranyltransferase type-1 subunit alpha: fntA (DDB_G0283053).
S-Farnesyl protein <=> Protein C-terminal S-farnesyl-L-cysteine. S-Farnesyl protein + H2O <=> Protein C-terminal S-farnesyl-L-cysteine + Peptide (R09845, EC 3.4.24.84). Catalysed by STE24 endopeptidase: zmpste24 (DDB_G0290849); intramembrane prenyl-peptidase: DDB_G0292570.
Protein C-terminal S-farnesyl-L-cysteine <=> Protein C-terminal S-farnesyl-L-cysteine methyl ester. S-Adenosyl-L-methionine + Protein C-terminal S-farnesyl-L-cysteine <=> S-Adenosyl-L-homocysteine + Protein C-terminal S-farnesyl-L-cysteine methyl ester (R04496, EC 2.1.1.100). Catalysed by protein-S-isoprenylcysteine O-methyltransferase: icmA-1 (DDB_G0272799), icmA-2 (DDB_G0273995).
Farnesylcysteine <=> 2-trans,6-trans-Farnesal. Farnesylcysteine + Oxygen + H2O <=> 2-trans,6-trans-Farnesal + L-Cysteine + Hydrogen peroxide (R09562, EC 1.8.3.5, 1.8.3.6). Catalysed by prenylcysteine oxidase / farnesylcysteine lyase: DDB_G0287201.
Lanosterol <=> 4,4-Dimethyl-5alpha-cholesta-8,14,24-trien-3beta-ol. Lanosterol + 6 Reduced ferredoxin + 6 H+ + 3 Oxygen <=> 4,4-Dimethyl-5alpha-cholesta-8,14,24-trien-3beta-ol + Formate + 6 Oxidized ferredoxin + 4 H2O (R12323, EC 1.14.15.36). Catalysed by sterol 14alpha-demethylase: CYP51.
Acyl-carrier protein + Malonyl-CoA <=> Malonyl-[acyl-carrier protein]. Malonyl-CoA + Acyl-carrier protein <=> CoA + Malonyl-[acyl-carrier protein] (R01626, EC 2.3.1.39). Catalysed by [acyl-carrier-protein] S-malonyltransferase: DDB_G0270558.
Acetyl-CoA + Oxaloacetate <=> Citrate. ATP + Citrate + CoA <=> ADP + Orthophosphate + Acetyl-CoA + Oxaloacetate (R00352, EC 2.3.3.8). Catalysed by ATP citrate (pro-S)-lyase: DDB_G0278341, acly (DDB_G0278345).
Acetyl-CoA <=> Malonyl-CoA. ATP + Acetyl-CoA + HCO3- <=> ADP + Orthophosphate + Malonyl-CoA (R00742, EC 6.4.1.2). Catalysed by acetyl-CoA carboxylase / biotin carboxylase 1: accA (DDB_G0288387).
Acetaldehyde <=> Acetate. Acetaldehyde + NAD+ + H2O <=> Acetate + NADH + H+ (R00710, EC 1.2.1.3). Catalysed by aldehyde dehydrogenase (NAD+): DDB_G0290535, DDB_G0290537; aldehyde dehydrogenase family 7 member A1: DDB_G0276821.
Acetate <=> Acetyl-CoA. ATP + Acetate + CoA <=> AMP + Diphosphate + Acetyl-CoA (R00235, EC 6.2.1.1). Catalysed by acetyl-CoA synthetase: DDB_G0276321, DDB_G0276337, acsA (DDB_G0277815).
Propanoyl-CoA + Acetyl-CoA <=> 2-Methylacetoacetyl-CoA. Propanoyl-CoA + Acetyl-CoA <=> CoA + 2-Methylacetoacetyl-CoA (R00927, EC 2.3.1.16). Catalysed by acetyl-CoA acyltransferase 1: DDB_G0274339.
cis-beta-D-Glucosyl-2-hydroxycinnamate <=> cis-2-Hydroxycinnamate. cis-beta-D-Glucosyl-2-hydroxycinnamate + H2O <=> cis-2-Hydroxycinnamate + D-Glucose (R04998, EC 3.2.1.21). Catalysed by beta-glucosidase: gluA (DDB_G0292810).
trans-Cinnamate <=> Cinnamoyl-CoA. ATP + trans-Cinnamate + CoA <=> AMP + Diphosphate + Cinnamoyl-CoA (R02255, EC 6.2.1.12). Catalysed by 4-coumarate--CoA ligase: 4cl3, 4cl2, 4cl1.
Acetaldehyde <=> Acetate. Acetaldehyde + NADP+ + H2O <=> Acetate + NADPH + H+ (R00711, EC 1.2.1.5). Catalysed by aldehyde dehydrogenase (NAD(P)+): comG (DDB_G0292270).
Very-long-chain acyl-CoA + Malonyl-CoA <=> Very-long-chain 3-oxoacyl-CoA. Very-long-chain acyl-CoA + Malonyl-CoA <=> Very-long-chain 3-oxoacyl-CoA + CO2 + CoA (R10825, EC 2.3.1.199). Catalysed by elongation of very long chain fatty acids protein 4: DDB_G0270312, DDB_G0271066; 3-ketoacyl-CoA synthase: cutA (DDB_G0283621).
Malonyl-CoA <=> Dodecanoyl-[acyl-carrier protein]. Malonyl-CoA + Acetyl-CoA <=> Dodecanoyl-[acyl-carrier protein] (R11671). Catalysed by [acyl-carrier-protein] S-malonyltransferase: DDB_G0270558.
4-Hydroxybenzoate + all-trans-Nonaprenyl diphosphate <=> 3-Nonaprenyl-4-hydroxybenzoate. all-trans-Nonaprenyl diphosphate + 4-Hydroxybenzoate <=> Diphosphate + 3-Nonaprenyl-4-hydroxybenzoate (R07273, EC 2.5.1.39). Catalysed by 4-hydroxybenzoate polyprenyltransferase: coq2.
L-Aspartate <=> Oxaloacetate. L-Aspartate + 2-Oxoglutarate <=> Oxaloacetate + L-Glutamate (R00355, EC 2.6.1.1). Catalysed by aspartate aminotransferase, cytoplasmic: aatB; aspartate aminotransferase, mitochondrial: aatA.
Oxaloacetate <=> Phosphoenolpyruvate. ATP + Oxaloacetate <=> ADP + Phosphoenolpyruvate + CO2 (R00341, EC 4.1.1.49). Catalysed by phosphoenolpyruvate carboxykinase (ATP): pckA (DDB_G0271678).
Pyruvate <=> Phosphoenolpyruvate. ATP + Pyruvate <=> ADP + Phosphoenolpyruvate (R00200, EC 2.7.1.40). Catalysed by pyruvate kinase: pyk (DDB_G0283247).
Pyruvate <=> Acetyl-CoA. Pyruvate + CoA + NAD+ <=> Acetyl-CoA + CO2 + NADH + H+ (R00209, EC 1.2.1.104). Catalysed by pyruvate dehydrogenase E1 component subunit alpha: pdhA (DDB_G0292994); pyruvate dehydrogenase E1 component subunit beta: pdhB (DDB_G0276417); dihydrolipoyl dehydrogenase: lpd; pyruvate dehydrogenase E2 component (dihydrolipoyllysine-residue acetyltransferase): pdhC (DDB_G0277847).
Oxaloacetate <=> Phosphoenolpyruvate. GTP + Oxaloacetate <=> GDP + Phosphoenolpyruvate + CO2 (R00431, EC 4.1.1.32). Catalysed by phosphoenolpyruvate carboxykinase (GTP): DDB_G0271904.
Oxaloacetate <=> Phosphoenolpyruvate. ITP + Oxaloacetate <=> IDP + Phosphoenolpyruvate + CO2 (R00726, EC 4.1.1.32). Catalysed by phosphoenolpyruvate carboxykinase (GTP): DDB_G0271904.
Caffeate <=> Caffeoyl-CoA. ATP + Caffeate + CoA <=> AMP + Diphosphate + Caffeoyl-CoA (R01943, EC 6.2.1.12). Catalysed by 4-coumarate--CoA ligase: 4cl3, 4cl2, 4cl1.
Ferulate <=> Feruloyl-CoA. ATP + Ferulate + CoA <=> AMP + Diphosphate + Feruloyl-CoA (R02194, EC 6.2.1.12). Catalysed by 4-coumarate--CoA ligase: 4cl3, 4cl2, 4cl1.
Sinapate <=> Sinapoyl-CoA. ATP + Sinapate + CoA <=> AMP + Diphosphate + Sinapoyl-CoA (R02221, EC 6.2.1.12). Catalysed by 4-coumarate--CoA ligase: 4cl3, 4cl2, 4cl1.
5-Hydroxyferulic acid <=> 5-Hydroxyferuloyl-CoA. 5-Hydroxyferulic acid + CoA + ATP <=> 5-Hydroxyferuloyl-CoA + AMP + Diphosphate (R06583, EC 6.2.1.12). Catalysed by 4-coumarate--CoA ligase: 4cl3, 4cl2, 4cl1.
Dopamine <=> 3,4-Dihydroxyphenylacetaldehyde. Dopamine + H2O + Oxygen <=> 3,4-Dihydroxyphenylacetaldehyde + Ammonia + Hydrogen peroxide (R04300, EC 1.4.3.4). Catalysed by monoamine oxidase: maoB-1 (DDB_G0272582), maoC-1 (DDB_G0272584), maoC-2 (DDB_G0273991), maoB-2 (DDB_G0273993), maoA (DDB_G0288541).
L-Tyrosine <=> 3-(4-Hydroxyphenyl)pyruvate. L-Tyrosine + 2-Oxoglutarate <=> 3-(4-Hydroxyphenyl)pyruvate + L-Glutamate (R00734, EC 2.6.1.1, 2.6.1.5). Catalysed by tyrosine aminotransferase: tat; aspartate aminotransferase, cytoplasmic: aatB; aspartate aminotransferase, mitochondrial: aatA.
Dimethylallyl diphosphate <=> tRNA containing 6-isopentenyladenosine. Dimethylallyl diphosphate + tRNA adenine <=> Diphosphate + tRNA containing 6-isopentenyladenosine (R01122, EC 2.5.1.75). Catalysed by tRNA dimethylallyltransferase: iptC-1 (DDB_G0273039), iptC-2 (DDB_G0274017), iptB (DDB_G0291528).
2-Oxoglutarate <=> Succinyl-CoA. 2-Oxoglutarate + CoA + NAD+ <=> Succinyl-CoA + CO2 + NADH + H+ (R08549, EC 1.2.1.105). Catalysed by 2-oxoglutarate dehydrogenase E1 component: ogdh (DDB_G0288127); dihydrolipoyl dehydrogenase: lpd; 2-oxoglutarate dehydrogenase E2 component (dihydrolipoamide succinyltransferase): odhB (DDB_G0275029).
L-Glutamate <=> N-Acetyl-L-glutamate. Acetyl-CoA + L-Glutamate <=> CoA + N-Acetyl-L-glutamate (R00259, EC 2.3.1.1). Catalysed by glutamate N-acetyltransferase / amino-acid N-acetyltransferase: argJ (DDB_G0291916).
N-Acetyl-L-glutamate <=> N-Acetyl-L-glutamate 5-phosphate. ATP + N-Acetyl-L-glutamate <=> ADP + N-Acetyl-L-glutamate 5-phosphate (R02649, EC 2.7.2.8). Catalysed by N-acetyl-gamma-glutamyl-phosphate reductase / acetylglutamate kinase: argC (DDB_G0286257).
Uroporphyrinogen I <=> Coproporphyrinogen I. Uroporphyrinogen I <=> Coproporphyrinogen I + 4 CO2 (R04972, EC 4.1.1.37). Catalysed by uroporphyrinogen decarboxylase: hemE.
Coproporphyrinogen III <=> Coproporphyrin III. Coproporphyrinogen III + 3 Oxygen <=> Coproporphyrin III + 3 Hydrogen peroxide (R04178, EC 1.3.3.15). Catalysed by protoporphyrinogen/coproporphyrinogen III oxidase: hemG.
Heme <=> Heme O. Heme + H2O + trans,trans-Farnesyl diphosphate <=> Heme O + Diphosphate (R07411, EC 2.5.1.141). Catalysed by heme o synthase: cox10 (DDB_G0288169).
Heme O <=> Heme A. Heme O + H2O + 2 Acceptor <=> Heme A + 2 Reduced acceptor (R07412, EC 1.17.99.9). Catalysed by heme a synthase: coxA (DDB_G0281549).
3-Phospho-D-glycerate <=> 3-Phospho-D-glyceroyl phosphate. ATP + 3-Phospho-D-glycerate <=> ADP + 3-Phospho-D-glyceroyl phosphate (R01512, EC 2.7.2.3). Catalysed by phosphoglycerate kinase: pgkA (DDB_G0287595).
3-Phospho-D-glycerate <=> 3-Phosphonooxypyruvate. 3-Phospho-D-glycerate + NAD+ <=> 3-Phosphonooxypyruvate + NADH + H+ (R01513, EC 1.1.1.95). Catalysed by D-3-phosphoglycerate dehydrogenase / 2-oxoglutarate reductase: serA (DDB_G0281071).
L-Serine <=> Pyruvate. L-Serine <=> Pyruvate + Ammonia (R00220, EC 4.3.1.17, 4.3.1.19). Catalysed by threonine dehydratase: DDB_G0277245; L-serine/L-threonine ammonia-lyase: sds (DDB_G0272787).
L-Serine <=> O-Phospho-L-serine. O-Phospho-L-serine + H2O <=> L-Serine + Orthophosphate (R00582, EC 3.1.3.3). Catalysed by phosphoserine phosphatase: serB (DDB_G0291368).
O-Phospho-L-serine <=> 3-Phosphonooxypyruvate. O-Phospho-L-serine + 2-Oxoglutarate <=> 3-Phosphonooxypyruvate + L-Glutamate (R04173, EC 2.6.1.52). Catalysed by phosphoserine aminotransferase: serC (DDB_G0269950).
L-Serine <=> L-Cysteine. L-Serine + Hydrogen sulfide <=> L-Cysteine + H2O (R00891, EC 4.2.1.22). Catalysed by cystathionine beta-synthase: cysB (DDB_G0267386).
L-Serine <=> L-Cystathionine. L-Serine + L-Homocysteine <=> L-Cystathionine + H2O (R01290, EC 4.2.1.22). Catalysed by cystathionine beta-synthase: cysB.
L-Cystathionine <=> L-Cysteine. L-Cystathionine + H2O <=> L-Cysteine + Ammonia + 2-Oxobutanoate (R01001, EC 4.4.1.1). Catalysed by cystathionine gamma-lyase: cysA (DDB_G0269122).
L-Cystathionine <=> L-Homocysteine. L-Cystathionine + H2O <=> L-Homocysteine + Ammonia + Pyruvate (R01286, EC 4.4.1.13). Catalysed by kynurenine---oxoglutarate transaminase / cysteine-S-conjugate beta-lyase / glutamine---phenylpyruvate transaminase: ccbl (DDB_G0287269).
L-Homocysteine <=> L-Methionine. 5-Methyltetrahydrofolate + L-Homocysteine <=> Tetrahydrofolate + L-Methionine (R00946, EC 2.1.1.13). Catalysed by 5-methyltetrahydrofolate--homocysteine methyltransferase: mtr (DDB_G0284699).
2-Oxo-5-methylthiopentanoic acid <=> Homomethionine. 2-Oxo-5-methylthiopentanoic acid + L-Amino acid <=> Homomethionine + 2-Oxo acid (R08622, EC 2.6.1.-). Catalysed by branched-chain amino acid aminotransferase: bcaA.
L-Homocysteine <=> L-Methionine. 5-Methyltetrahydropteroyltri-L-glutamate + L-Homocysteine <=> Tetrahydropteroyltri-L-glutamate + L-Methionine (R04405, EC 2.1.1.14). Catalysed by 5-methyltetrahydropteroyltriglutamate--homocysteine methyltransferase: DDB_G0279211.
2-Phospho-D-glycerate <=> Phosphoenolpyruvate. 2-Phospho-D-glycerate <=> Phosphoenolpyruvate + H2O (R00658, EC 4.2.1.11). Catalysed by enolase 1/2/3: enoB (DDB_G0268214), enoA (DDB_G0283137).
2-Phospho-D-glycerate <=> 3-Phospho-D-glycerate (R01518, EC 5.4.2.11). Catalysed by 2,3-bisphosphoglycerate-dependent phosphoglycerate mutase: gpmA (DDB_G0285311).
Ammonia <=> L-Glutamine. L-Glutamine + H2O <=> L-Glutamate + Ammonia (R00256, EC 6.3.5.5). Catalysed by carbamoyl-phosphate synthase / aspartate carbamoyltransferase / dihydroorotase: pyr1-3.
L-Proline <=> (S)-1-Pyrroline-5-carboxylate. L-Proline + NAD+ <=> (S)-1-Pyrroline-5-carboxylate + NADH + H+ (R01248, EC 1.5.1.2). Catalysed by pyrroline-5-carboxylate reductase: DDB_G0288671.

This pathway is Biosynthesis of secondary metabolites - Dictyostelium discoideum (cellular slime mold).
KEGG pathway ddi01110
Class: Pathway map
